One subsystem of AGORA2 Helicobacter pylori Hp P 1b, a genome-scale metabolic model of Helicobacter pylori Hp P 1b, version 2.01: 7 reactions and 10 genes.
Reactions are grouped by the subsystem they have in other AGORA2 strains.

1. ATP:branched-chain-fatty-acid 1-phosphotransferase
   ATP + H+ + Isobutyrate, 2-Methylpropanoate <=> 2-Methylpropanoyl phosphate + ADP  (cytoplasm)
   Genes: WP_000909665.1

2. (S)-Methylmalonyl-CoA hydrolase
   H2O + (S)-methylmalonyl-CoA(5-) <=> Methylmalonate + CoA + H+  (cytoplasm)
   Genes: AYS57_RS05775

3. 3-Oxopropanoate:NADP+ oxidoreductase (decarboxylating, CoA-acetylating)
   CoA + 3-oxopropanoate + NADP+ <=> H+ + Malonyl-CoA + NADPH  (cytoplasm)
   Genes: WP_000860892.1 or AYS57_RS07000

4. Malonyl CoA pyruvate carboxytransferase
   Malonyl-CoA + Pyruvate <=> Acetyl-CoA + Oxaloacetate  (cytoplasm)
   Genes: WP_001124644.1 or AYS57_RS02995

5. S 2 Methyl 3 oxopropanoyl CoA pyruvate carboxyltransferase
   (S)-methylmalonyl-CoA(5-) + Pyruvate <=> Oxaloacetate + Propanoyl-CoA  (cytoplasm)
   Genes: WP_001124644.1 or AYS57_RS02995

6. Phosphate acetyltransferase, EC 2.3.1.8
   phosphate + Propanoyl-CoA => CoA + Propanoyl phosphate  (cytoplasm)
   Genes: AYS57_RS05860 or WP_001191487.1

7. Propionate kinase, EC 2.7.2.1
   ADP + Propanoyl phosphate <=> ATP + Propionate  (cytoplasm)
   Genes: AYS57_RS05855 or WP_000404822.1

Subsystem: Propanoate metabolism